# Biosynthesis of unsaturated fatty acids - Acinetobacter baumannii AB031
KEGG pathway abaa01040
Organism: Acinetobacter baumannii AB031 (Prokaryotes > Bacteria > other Gammaproteobacteria > Acinetobacter)
Projected from a reference pathway through KEGG orthologs, so not all of it need apply to this organism.
Class: Metabolism > Lipid metabolism

Reactions:
* Palmitoyl-CoA => Hexadecanoic acid. Palmitoyl-CoA + H2O <=> CoA + Hexadecanoic acid (R01274, EC 3.1.2.2, 3.1.2.20, 3.1.2.-). Catalysed by acyl-CoA thioesterase I: IX88_06940; acyl-CoA thioesterase II: IX88_00215; acyl-CoA thioesterase: IX88_17820.
* Stearoyl-CoA => Oleoyl-CoA. Stearoyl-CoA + 2 Ferrocytochrome b5 + Oxygen + 2 H+ <=> Oleoyl-CoA + 2 Ferricytochrome b5 + 2 H2O (R02222, EC 1.14.19.1). Catalysed by stearoyl-CoA desaturase (Delta-9 desaturase): IX88_13605, IX88_17580.
* Links Stearoyl-CoA and Oleoyl-CoA. Stearoyl-CoA + NADPH + H+ + Oxygen <=> Oleoyl-CoA + NADP+ + 2 H2O (R12048, EC 1.14.19.-). Catalysed by NADPH-dependent stearoyl-CoA 9-desaturase: IX88_02525, IX88_15485; stearoyl-CoA 9-desaturase NADPH oxidoreductase: IX88_02520, IX88_15490.
* Palmitoyl-CoA => Palmitoleoyl-CoA. Palmitoyl-CoA + 2 Ferrocytochrome b5 + Oxygen + 2 H+ <=> Palmitoleoyl-CoA + 2 Ferricytochrome b5 + 2 H2O (R12173, EC 1.14.19.1). Catalysed by stearoyl-CoA desaturase (Delta-9 desaturase): IX88_13605, IX88_17580.
